Reactions with no subsystem in Saccharomyces cerevisiae S288C (part 52 of 128)
Subsystem of modelSCE_SOD (edkerk/pcSecYeastSpecies), a genome-scale metabolic model of Saccharomyces cerevisiae S288C. It holds 21258 reactions and 874 genes.

- YDL192W_misf_G4 -> YDL192W_misf_G5 in the endoplasmic reticulum. YDL192W_Survaliancecplx formation of misfoled protein_Yos9p_Hrd3p_Hrd1p_Usa1p_Der1p, no gene assigned.
- YDL192W_misf -> YDL192W_misf2 in the endoplasmic reticulum. YDL192W_cycle_accumulation, no gene assigned.
- 50 H2O + 50 ATP + YDL192W_misf2 -> 50 H+ + 50 phosphate + 50 ADP + YDL192W_misfolding_acc in the endoplasmic reticulum. YDL192W cycle accumulation sec acc kar2p complex, no gene assigned.
- YDL192W_misf_G6 -> YDL192W_misfolding in the cytoplasm. YDL192W ERAD sec Dsk2p Rad23p Uba1p complex, no gene assigned.
- YDL192W_misfolding -> YDL192W_subunit in the cytoplasm. YDL192W_degradation_misfolding_c, no gene assigned.
- 235 H2O + 235 ATP + YDL192W_subunit -> 235 H+ + 235 phosphate + 14 L-glutamate + 7 L-methionine + 11 L-alanine + 5 L-glutamine + 235 ADP + 7 L-aspartate + 15 L-glycine + 12 L-arginine + 12 L-asparagine + 12 L-serine + L-cysteine + 2 L-histidine + 11 L-isoleucine + 3 L-proline + 12 L-threonine + 5 L-tryptophan + 5 L-tyrosine + 19 L-leucine + 9 L-lysine + 8 L-phenylalanine + 12 L-valine in the cytoplasm. r_YDL192W_subunit_degradation, no gene assigned.
- H2O + GTP + YDL192W -> H+ + phosphate + GDP + YDL192W_COP_coated in the endoplasmic reticulum. YDL192W_s_COPII_normal_ERGL1A_sec_Sec12p_Sar1p_Sec23p_Sec24p_Erv29p_Bet1p_Bos1p_complex Pre budding complex forming for soluble proteins, no gene assigned.
- YDL192W -> YDL192W_mature in the Golgi. YDL192W Mature, no gene assigned.
- YDL192W_mature -> YDL192W_folding in the Golgi. YDL192W mature transportFromGolgiToOthercompartment, no gene assigned.
- YDL192W_folding [Golgi] + YJR031C_folding [cytoplasm] + YEL022W_folding [cytoplasm] + YDL145C_folding [Golgi membrane] + YGL137W_folding [Golgi] + YFR051C_folding [Golgi] + YIL076W_folding [Golgi] + YCL001W_folding [Golgi membrane] + YBL040C_folding [endoplasmic reticulum membrane] + YDR238C_folding [Golgi] + YNL287W_folding [Golgi membrane] + YPL010W_folding [Golgi] -> sec_Arf1p_Gea1p_Gea2p_Rer1p_Erd2p_Cop1p_Sec26p_Sec27p_Sec21p_Ret2p_Sec28p_Ret3p_complex [Golgi membrane]. sec_Arf1p_Gea1p_Gea2p_Rer1p_Erd2p_Cop1p_Sec26p_Sec27p_Sec21p_Ret2p_Sec28p_Ret3p_complex_formation, no gene assigned.
- YDL192W_folding [Golgi] + YOR106W_folding [vacuolar membrane] + YDR320C_folding [cytoplasm] + YGR261C_folding [cytoplasm] + YJL024C_folding [cytoplasm] + YBR288C_folding [cytoplasm] + YPL195W_folding [cytoplasm] + YGR167W_folding [cytoplasm] + YGL206C_folding [cytoplasm] + YKR001C_folding [cytoplasm] -> sec_Apl6p_Aps3p_Apm3p_Apl5p_Vam3p_Clc1p_Chc1p_Arf1p_Swa2p_Vps1p_complex [cytoplasm]. sec_Apl6p_Aps3p_Apm3p_Apl5p_Vam3p_Clc1p_Chc1p_Arf1p_Swa2p_Vps1p_complex_formation, no gene assigned.
- YDL192W_folding [Golgi] + YDR320C_folding [cytoplasm] + YGR167W_folding [cytoplasm] + YGL206C_folding [cytoplasm] + YDR358W_folding [Golgi] + YHR108W_folding [Golgi] + YPR029C_folding [Golgi] + YKL135C_folding [cell envelope] + YPL259C_folding [cytoplasm] + YLR170C_folding [cytoplasm] + YOR036W_folding [vacuole] + YGL095C_folding [cytoplasm] + YOR069W_folding [Golgi membrane] -> sec_Gga1p_Gga2p_Arf1p_Apl4p_Apl2p_Apm1p_Aps1p_Chc1p_Clc1p_Pep12p_Vps45p_Vps5p_Swa2p_complex [cytoplasm]. sec_Gga1p_Gga2p_Arf1p_Apl4p_Apl2p_Apm1p_Aps1p_Chc1p_Clc1p_Pep12p_Vps45p_Vps5p_Swa2p_complex_formation, no gene assigned.
- YDR166C_folding [cytoplasm] + YDL192W_folding [Golgi] + YGR167W_folding [cytoplasm] + YGL206C_folding [cytoplasm] + YER008C_folding [cytoplasm] + YIL068C_folding [cytoplasm] + YPR055W_folding [cytoplasm] + YLR166C_folding [cytoplasm] + YGL233W_folding [cytoplasm] + YJL085W_folding [cytoplasm] + YBR102C_folding [cytoplasm] + YFL005W_folding [cytoplasm] -> sec_Arf1p_Sec3p_Sec5p_Sec6p_Sec8p_Sec10p_Sec15p_Exo70p_Exo84p_Sec4p_Chc1p_Clc1p_complex [cytoplasm]. sec_Arf1p_Sec3p_Sec5p_Sec6p_Sec8p_Sec10p_Sec15p_Exo70p_Exo84p_Sec4p_Chc1p_Clc1p_complex_formation, no gene assigned.
- YDL192W_folding [Golgi] + YDR320C_folding [cytoplasm] + YGR167W_folding [cytoplasm] + YGL206C_folding [cytoplasm] + YPR029C_folding [Golgi] + YKL135C_folding [cell envelope] + YPL259C_folding [cytoplasm] + YLR170C_folding [cytoplasm] + YOR036W_folding [vacuole] -> sec_Arf1p_Pep12p_Swa2p_Chc1p_Clc1p_Apl4p_Apl2p_Apm1p_Aps1p_complex [cytoplasm]. sec_Arf1p_Pep12p_Swa2p_Chc1p_Clc1p_Apl4p_Apl2p_Apm1p_Aps1p_complex_formation, no gene assigned.
- H2O + ATP + YDL232W -> H+ + phosphate + ADP + YDL232W_misf in the endoplasmic reticulum. YDL232W ERAD misfold sec Kar2p complex, no gene assigned.
- YDL232W_misf -> YDL232W_misf_G1 in the endoplasmic reticulum. YDL232W_ERAD2B, no gene assigned.
- YDL232W_misf_G1 -> YDL232W_misf_G2 in the endoplasmic reticulum. YDL232W_ER no real function3, no gene assigned.
- YDL232W_misf_G2 -> YDL232W_misf_G3 in the endoplasmic reticulum. YDL232W_ER no real function4, no gene assigned.
- YDL232W_misf_G3 -> YDL232W_misf_G4 in the endoplasmic reticulum. YDL232W_GPImisfoldII, no gene assigned.
- YDL232W_misf_G4 -> YDL232W_misf_G5 in the endoplasmic reticulum. YDL232W sec Cue1p Ubc6p Ubc7p Hrd1p Hrd3p Der1p complex, no gene assigned.
- YDL232W_misf_G4 -> YDL232W_misf_G5 in the endoplasmic reticulum. YDL232W_ERADM2_sec_Cue1p_Ubc6p_Ubc7p_Doa10p_complex, no gene assigned.
- YDL232W_misf -> YDL232W_misf2 in the endoplasmic reticulum. YDL232W_cycle_accumulation, no gene assigned.
- 10 H2O + 10 ATP + YDL232W_misf2 -> 10 H+ + 10 phosphate + 10 ADP + YDL232W_misfolding_acc in the endoplasmic reticulum. YDL232W cycle accumulation sec acc kar2p complex, no gene assigned.
- YDL232W_misf_G6 -> YDL232W_misfolding in the cytoplasm. YDL232W ERAD sec Dsk2p Rad23p Uba1p complex, no gene assigned.
- YDL232W_misfolding -> YDL232W_subunit in the cytoplasm. YDL232W_degradation_misfolding_c, no gene assigned.
- 19 H2O + 19 ATP + YDL232W_subunit -> 19 H+ + 19 phosphate + 2 L-methionine + L-alanine + 19 ADP + L-aspartate + L-asparagine + 2 L-serine + L-histidine + 2 L-isoleucine + L-proline + L-threonine + L-tyrosine + L-lysine + 2 L-valine in the cytoplasm. r_YDL232W_subunit_degradation, no gene assigned.
- H2O + GTP + YDL232W -> H+ + phosphate + GDP + YDL232W_COP_coated in the endoplasmic reticulum. YDL232W_COPII_TransM_ERGL1B_sec_Sec12p_Sar1p_Sec23p_Sec24p_Bet1p_Bos1p_complex Pre budding complex forming for soluble proteins, no gene assigned.
- YDL232W -> YDL232W_mature in the Golgi. YDL232W Mature, no gene assigned.
- 13.575 H2O + 13.575 ATP + YDR057W -> 13.575 H+ + 13.575 phosphate + 13.575 ADP + YDR057W_Kar2ATPcplx in the endoplasmic reticulum. YDR057W_DSB_PDI_BIP_NEFS_complex Formation of folding complex with Kar2ATP and disulfide bond formation, no gene assigned.
- YDR057W_misfolding -> YDR057W_subunit in the cytoplasm. YDR057W_degradation_misfolding_c, no gene assigned.
- 677 H2O + 677 ATP + YDR057W_subunit -> 677 H+ + 677 phosphate + 50 L-glutamate + 13 L-methionine + 22 L-alanine + 19 L-glutamine + 677 ADP + 37 L-aspartate + 29 L-glycine + 19 L-arginine + 46 L-asparagine + 38 L-serine + 9 L-cysteine + 8 L-histidine + 43 L-isoleucine + 14 L-proline + 31 L-threonine + 5 L-tryptophan + 18 L-tyrosine + 45 L-leucine + 26 L-lysine + 21 L-phenylalanine + 29 L-valine in the cytoplasm. r_YDR057W_subunit_degradation, no gene assigned.
- 3 GDP-alpha-D-mannose + YDR057W_DSB_M8 -> 3 GDP + YDR057W_DSB_M8_GNG_G1 in the Golgi. YDR057W DSB M8 GLNG Golgi N linked glycosylation I sec Och1p complex, no gene assigned.
- 27 GDP-alpha-D-mannose + YDR057W_DSB_M8_GNG_G1 -> 27 GDP + YDR057W_DSB_M8_GNG_G2 in the Golgi. YDR057W DSB M8 GLNG Golgi N linked glycosylation II sec MPOLI complex, no gene assigned.
- 90 GDP-alpha-D-mannose + YDR057W_DSB_M8_GNG_G2 -> 90 GDP + YDR057W_DSB_M8_GNG_G3 in the Golgi. YDR057W DSB M8 GLNG Golgi N linked glycosylation III sec MPoLII complex, no gene assigned.
- 3 GDP-alpha-D-mannose + YDR057W_DSB_M8_GNG_G3 -> 3 GDP + YDR057W_DSB_M8_GNG_G4 in the Golgi. YDR057W DSB M8 GLNG Golgi N linked glycosylation II sec Mnn1p Mnn2p Mnn5p complex, no gene assigned.
- YDR057W_DSB_M8_GNG_G4 -> YDR057W_DSB_M8_GNG_G4_mature in the Golgi. YDR057W_DSB_M8_GNG_G4 Mature, no gene assigned.
- 2 H2O + 2 ATP + YDR086C -> 2 H+ + 2 phosphate + 2 ADP + YDR086C_misf in the endoplasmic reticulum. YDR086C ERAD misfold sec Kar2p complex, no gene assigned.
- YDR086C_misf -> YDR086C_misf_G1 in the endoplasmic reticulum. YDR086C_ERAD2B, no gene assigned.
- YDR086C_misf_G1 -> YDR086C_misf_G2 in the endoplasmic reticulum. YDR086C_ER no real function3, no gene assigned.
- YDR086C_misf_G2 -> YDR086C_misf_G3 in the endoplasmic reticulum. YDR086C_ER no real function4, no gene assigned.
- YDR086C_misf_G3 -> YDR086C_misf_G4 in the endoplasmic reticulum. YDR086C_GPImisfoldII, no gene assigned.
- YDR086C_misf_G4 -> YDR086C_misf_G5 in the endoplasmic reticulum. YDR086C sec Cue1p Ubc6p Ubc7p Hrd1p Hrd3p Der1p complex, no gene assigned.
- YDR086C_misf_G4 -> YDR086C_misf_G5 in the endoplasmic reticulum. YDR086C_ERADM2_sec_Cue1p_Ubc6p_Ubc7p_Doa10p_complex, no gene assigned.
- YDR086C_misf -> YDR086C_misf2 in the endoplasmic reticulum. YDR086C_cycle_accumulation, no gene assigned.
- 20 H2O + 20 ATP + YDR086C_misf2 -> 20 H+ + 20 phosphate + 20 ADP + YDR086C_misfolding_acc in the endoplasmic reticulum. YDR086C cycle accumulation sec acc kar2p complex, no gene assigned.
- YDR086C_misf_G6 -> YDR086C_misfolding in the cytoplasm. YDR086C ERAD sec Dsk2p Rad23p Uba1p complex, no gene assigned.
- YDR086C_misfolding -> YDR086C_subunit in the cytoplasm. YDR086C_degradation_misfolding_c, no gene assigned.
- 104 H2O + 104 ATP + YDR086C_subunit -> 104 H+ + 104 phosphate + 8 L-glutamate + 2 L-methionine + 7 L-alanine + 3 L-glutamine + 104 ADP + L-aspartate + 6 L-glycine + 3 L-arginine + 2 L-asparagine + 2 L-serine + L-cysteine + L-histidine + 10 L-isoleucine + 3 L-proline + 2 L-threonine + 3 L-tyrosine + 4 L-leucine + 11 L-lysine + 3 L-phenylalanine + 9 L-valine in the cytoplasm. r_YDR086C_subunit_degradation, no gene assigned.
- H2O + GTP + YDR086C -> H+ + phosphate + GDP + YDR086C_COP_coated in the endoplasmic reticulum. YDR086C_COPII_TransM_ERGL1B_sec_Sec12p_Sar1p_Sec23p_Sec24p_Bet1p_Bos1p_complex Pre budding complex forming for soluble proteins, no gene assigned.
- YDR086C -> YDR086C_mature in the Golgi. YDR086C Mature, no gene assigned.
- 24 H2O + 24 ATP + YDR238C -> 24 H+ + 24 phosphate + 24 ADP + YDR238C_misf in the endoplasmic reticulum. YDR238C ERAD misfold sec Kar2p complex, no gene assigned.
- YDR238C_misf -> YDR238C_misf_G1 in the endoplasmic reticulum. YDR238C_ERAD2B, no gene assigned.
- YDR238C_misf_G1 -> YDR238C_misf_G2 in the endoplasmic reticulum. YDR238C_ER no real function3, no gene assigned.
- YDR238C_misf_G2 -> YDR238C_misf_G3 in the endoplasmic reticulum. YDR238C_ER no real function4, no gene assigned.
- YDR238C_misf_G3 -> YDR238C_misf_G4 in the endoplasmic reticulum. YDR238C_GPImisfoldII, no gene assigned.
- YDR238C_misf_G4 -> YDR238C_misf_G5 in the endoplasmic reticulum. YDR238C_Survaliancecplx formation of misfoled protein_Yos9p_Hrd3p_Hrd1p_Usa1p_Der1p, no gene assigned.
- YDR238C_misf -> YDR238C_misf2 in the endoplasmic reticulum. YDR238C_cycle_accumulation, no gene assigned.
- 240 H2O + 240 ATP + YDR238C_misf2 -> 240 H+ + 240 phosphate + 240 ADP + YDR238C_misfolding_acc in the endoplasmic reticulum. YDR238C cycle accumulation sec acc kar2p complex, no gene assigned.
- YDR238C_misf_G6 -> YDR238C_misfolding in the cytoplasm. YDR238C ERAD sec Dsk2p Rad23p Uba1p complex, no gene assigned.
- YDR238C_misfolding -> YDR238C_subunit in the cytoplasm. YDR238C_degradation_misfolding_c, no gene assigned.
- 1264 H2O + 1264 ATP + YDR238C_subunit -> 1264 H+ + 1264 phosphate + 73 L-glutamate + 21 L-methionine + 76 L-alanine + 34 L-glutamine + 1264 ADP + 63 L-aspartate + 33 L-glycine + 37 L-arginine + 53 L-asparagine + 65 L-serine + 10 L-cysteine + 20 L-histidine + 76 L-isoleucine + 33 L-proline + 56 L-threonine + 5 L-tryptophan + 23 L-tyrosine + 112 L-leucine + 74 L-lysine + 33 L-phenylalanine + 77 L-valine in the cytoplasm. r_YDR238C_subunit_degradation, no gene assigned.
- H2O + GTP + YDR238C -> H+ + phosphate + GDP + YDR238C_COP_coated in the endoplasmic reticulum. YDR238C_s_COPII_normal_ERGL1A_sec_Sec12p_Sar1p_Sec23p_Sec24p_Erv29p_Bet1p_Bos1p_complex Pre budding complex forming for soluble proteins, no gene assigned.
- YDR238C -> YDR238C_mature in the Golgi. YDR238C Mature, no gene assigned.
- YDR238C_mature -> YDR238C_folding in the Golgi. YDR238C mature transportFromGolgiToOthercompartment, no gene assigned.
- 10 H2O + 10 ATP + YDR245W -> 10 H+ + 10 phosphate + 10 ADP + YDR245W_misf in the endoplasmic reticulum. YDR245W ERAD misfold sec Kar2p complex, no gene assigned.
- YDR245W_misf -> YDR245W_misf_G1 in the endoplasmic reticulum. YDR245W_ERAD2B, no gene assigned.
- YDR245W_misf_G1 -> YDR245W_misf_G2 in the endoplasmic reticulum. YDR245W_ER no real function3, no gene assigned.
- YDR245W_misf_G2 -> YDR245W_misf_G3 in the endoplasmic reticulum. YDR245W_ER no real function4, no gene assigned.
- YDR245W_misf_G3 -> YDR245W_misf_G4 in the endoplasmic reticulum. YDR245W_GPImisfoldII, no gene assigned.
- YDR245W_misf_G4 -> YDR245W_misf_G5 in the endoplasmic reticulum. YDR245W sec Cue1p Ubc6p Ubc7p Hrd1p Hrd3p Der1p complex, no gene assigned.
- YDR245W_misf_G4 -> YDR245W_misf_G5 in the endoplasmic reticulum. YDR245W_ERADM2_sec_Cue1p_Ubc6p_Ubc7p_Doa10p_complex, no gene assigned.
- YDR245W_misf -> YDR245W_misf2 in the endoplasmic reticulum. YDR245W_cycle_accumulation, no gene assigned.
- 100 H2O + 100 ATP + YDR245W_misf2 -> 100 H+ + 100 phosphate + 100 ADP + YDR245W_misfolding_acc in the endoplasmic reticulum. YDR245W cycle accumulation sec acc kar2p complex, no gene assigned.
- YDR245W_misf_G6 -> YDR245W_misfolding in the cytoplasm. YDR245W ERAD sec Dsk2p Rad23p Uba1p complex, no gene assigned.
- YDR245W_misfolding -> YDR245W_subunit in the cytoplasm. YDR245W_degradation_misfolding_c, no gene assigned.
- 483 H2O + 483 ATP + YDR245W_subunit -> 483 H+ + 483 phosphate + 29 L-glutamate + 10 L-methionine + 15 L-alanine + 10 L-glutamine + 483 ADP + 20 L-aspartate + 19 L-glycine + 26 L-arginine + 20 L-asparagine + 33 L-serine + 5 L-cysteine + 6 L-histidine + 23 L-isoleucine + 14 L-proline + 16 L-threonine + 18 L-tryptophan + 18 L-tyrosine + 37 L-leucine + 25 L-lysine + 20 L-phenylalanine + 9 L-valine in the cytoplasm. r_YDR245W_subunit_degradation, no gene assigned.
- H2O + GTP + YDR245W -> H+ + phosphate + GDP + YDR245W_COP_coated in the endoplasmic reticulum. YDR245W_COPII_TransM_ERGL1B_sec_Sec12p_Sar1p_Sec23p_Sec24p_Bet1p_Bos1p_complex Pre budding complex forming for soluble proteins, no gene assigned.
- YDR245W -> YDR245W_mature in the Golgi. YDR245W Mature, no gene assigned.
- 6 H2O + 6 ATP + YDR246W -> 6 H+ + 6 phosphate + 6 ADP + YDR246W_misf in the endoplasmic reticulum. YDR246W ERAD misfold sec Kar2p complex, no gene assigned.
- YDR246W_misf -> YDR246W_misf_G1 in the endoplasmic reticulum. YDR246W_ERAD2B, no gene assigned.
- YDR246W_misf_G1 -> YDR246W_misf_G2 in the endoplasmic reticulum. YDR246W_ER no real function3, no gene assigned.
- YDR246W_misf_G2 -> YDR246W_misf_G3 in the endoplasmic reticulum. YDR246W_ER no real function4, no gene assigned.
- YDR246W_misf_G3 -> YDR246W_misf_G4 in the endoplasmic reticulum. YDR246W_GPImisfoldII, no gene assigned.
- YDR246W_misf_G4 -> YDR246W_misf_G5 in the endoplasmic reticulum. YDR246W_Survaliancecplx formation of misfoled protein_Yos9p_Hrd3p_Hrd1p_Usa1p_Der1p, no gene assigned.
- YDR246W_misf -> YDR246W_misf2 in the endoplasmic reticulum. YDR246W_cycle_accumulation, no gene assigned.
- 60 H2O + 60 ATP + YDR246W_misf2 -> 60 H+ + 60 phosphate + 60 ADP + YDR246W_misfolding_acc in the endoplasmic reticulum. YDR246W cycle accumulation sec acc kar2p complex, no gene assigned.
- YDR246W_misf_G6 -> YDR246W_misfolding in the cytoplasm. YDR246W ERAD sec Dsk2p Rad23p Uba1p complex, no gene assigned.
- YDR246W_misfolding -> YDR246W_subunit in the cytoplasm. YDR246W_degradation_misfolding_c, no gene assigned.
- 284 H2O + 284 ATP + YDR246W_subunit -> 284 H+ + 284 phosphate + 9 L-glutamate + 9 L-methionine + 9 L-alanine + 13 L-glutamine + 284 ADP + 11 L-aspartate + 11 L-glycine + 8 L-arginine + 20 L-asparagine + 18 L-serine + 2 L-cysteine + 2 L-histidine + 15 L-isoleucine + 10 L-proline + 18 L-threonine + L-tryptophan + 9 L-tyrosine + 19 L-leucine + 16 L-lysine + 11 L-phenylalanine + 9 L-valine in the cytoplasm. r_YDR246W_subunit_degradation, no gene assigned.
- H2O + GTP + YDR246W -> H+ + phosphate + GDP + YDR246W_COP_coated in the endoplasmic reticulum. YDR246W_s_COPII_normal_ERGL1A_sec_Sec12p_Sar1p_Sec23p_Sec24p_Erv29p_Bet1p_Bos1p_complex Pre budding complex forming for soluble proteins, no gene assigned.
- YDR246W -> YDR246W_mature in the Golgi. YDR246W Mature, no gene assigned.
- YDR246W_mature -> YDR246W_folding in the Golgi. YDR246W mature transportFromGolgiToOthercompartment, no gene assigned.
- 16 H2O + 16 ATP + YDR292C -> 16 H+ + 16 phosphate + 16 ADP + YDR292C_misf in the endoplasmic reticulum. YDR292C ERAD misfold sec Kar2p complex, no gene assigned.
- YDR292C_misf -> YDR292C_misf_G1 in the endoplasmic reticulum. YDR292C_ERAD2B, no gene assigned.
- YDR292C_misf_G1 -> YDR292C_misf_G2 in the endoplasmic reticulum. YDR292C_ER no real function3, no gene assigned.
- YDR292C_misf_G2 -> YDR292C_misf_G3 in the endoplasmic reticulum. YDR292C_ER no real function4, no gene assigned.
- YDR292C_misf_G3 -> YDR292C_misf_G4 in the endoplasmic reticulum. YDR292C_GPImisfoldII, no gene assigned.
- YDR292C_misf_G4 -> YDR292C_misf_G5 in the endoplasmic reticulum. YDR292C_Survaliancecplx formation of misfoled protein_Yos9p_Hrd3p_Hrd1p_Usa1p_Der1p, no gene assigned.
- YDR292C_misf -> YDR292C_misf2 in the endoplasmic reticulum. YDR292C_cycle_accumulation, no gene assigned.
- 160 H2O + 160 ATP + YDR292C_misf2 -> 160 H+ + 160 phosphate + 160 ADP + YDR292C_misfolding_acc in the endoplasmic reticulum. YDR292C cycle accumulation sec acc kar2p complex, no gene assigned.
- YDR292C_misf_G6 -> YDR292C_misfolding in the cytoplasm. YDR292C ERAD sec Dsk2p Rad23p Uba1p complex, no gene assigned.
- YDR292C_misfolding -> YDR292C_subunit in the cytoplasm. YDR292C_degradation_misfolding_c, no gene assigned.
- 780 H2O + 780 ATP + YDR292C_subunit -> 780 H+ + 780 phosphate + 33 L-glutamate + 11 L-methionine + 31 L-alanine + 31 L-glutamine + 780 ADP + 41 L-aspartate + 42 L-glycine + 19 L-arginine + 45 L-asparagine + 52 L-serine + 3 L-cysteine + 13 L-histidine + 30 L-isoleucine + 12 L-proline + 40 L-threonine + 5 L-tryptophan + 13 L-tyrosine + 57 L-leucine + 54 L-lysine + 28 L-phenylalanine + 41 L-valine in the cytoplasm. r_YDR292C_subunit_degradation, no gene assigned.
- H2O + GTP + YDR292C -> H+ + phosphate + GDP + YDR292C_COP_coated in the endoplasmic reticulum. YDR292C_s_COPII_normal_ERGL1A_sec_Sec12p_Sar1p_Sec23p_Sec24p_Erv29p_Bet1p_Bos1p_complex Pre budding complex forming for soluble proteins, no gene assigned.
- YDR292C -> YDR292C_mature in the Golgi. YDR292C Mature, no gene assigned.
- 10.3 H2O + 10.3 ATP + YDR331W -> 10.3 H+ + 10.3 phosphate + 10.3 ADP + YDR331W_Kar2ATPcplx in the endoplasmic reticulum. YDR331W_DSB_PDI_BIP_NEFS_complex Formation of folding complex with Kar2ATP and disulfide bond formation, no gene assigned.
- H2O + YDR331W_DSB_GPI_G2 -> oleate + YDR331W_DSB_GPI_G3 in the endoplasmic reticulum. YDR331W_DSB_GPI_removal of the unsaturated acyl chain at the sn-2 position of diacylglycerol to form lyso-GPI_Per1p, no gene assigned.
- hexacosanoyl-CoA + YDR331W_DSB_GPI_G3 -> H+ + CoA + YDR331W_DSB_GPI_G4 in the endoplasmic reticulum. YDR331W_DSB_GPI_C26 saturated acyl chain is transferred to the sn-2 position_Gup1p, no gene assigned.
- YDR331W_misfolding -> YDR331W_subunit in the cytoplasm. YDR331W_degradation_misfolding_c, no gene assigned.
- 505 H2O + 505 ATP + YDR331W_subunit -> 505 H+ + 505 phosphate + 21 L-glutamate + 10 L-methionine + 21 L-alanine + 11 L-glutamine + 505 ADP + 37 L-aspartate + 11 L-glycine + 15 L-arginine + 29 L-asparagine + 33 L-serine + 4 L-cysteine + 13 L-histidine + 28 L-isoleucine + 7 L-proline + 27 L-threonine + 4 L-tryptophan + 19 L-tyrosine + 31 L-leucine + 20 L-lysine + 24 L-phenylalanine + 25 L-valine in the cytoplasm. r_YDR331W_subunit_degradation, no gene assigned.
- 2 GDP-alpha-D-mannose + YDR331W_DSB_GPI_G6_M8 -> 2 GDP + YDR331W_DSB_GPI_G6_M8_GNG_G1 in the Golgi. YDR331W DSB GPI G6 M8 GLNG Golgi N linked glycosylation I sec Och1p complex, no gene assigned.
- 18 GDP-alpha-D-mannose + YDR331W_DSB_GPI_G6_M8_GNG_G1 -> 18 GDP + YDR331W_DSB_GPI_G6_M8_GNG_G2 in the Golgi. YDR331W DSB GPI G6 M8 GLNG Golgi N linked glycosylation II sec MPOLI complex, no gene assigned.
- 60 GDP-alpha-D-mannose + YDR331W_DSB_GPI_G6_M8_GNG_G2 -> 60 GDP + YDR331W_DSB_GPI_G6_M8_GNG_G3 in the Golgi. YDR331W DSB GPI G6 M8 GLNG Golgi N linked glycosylation III sec MPoLII complex, no gene assigned.
- 2 GDP-alpha-D-mannose + YDR331W_DSB_GPI_G6_M8_GNG_G3 -> 2 GDP + YDR331W_DSB_GPI_G6_M8_GNG_G4 in the Golgi. YDR331W DSB GPI G6 M8 GLNG Golgi N linked glycosylation II sec Mnn1p Mnn2p Mnn5p complex, no gene assigned.
- YDR331W_DSB_GPI_G6_M8_GNG_G4 -> YDR331W_DSB_GPI_G6_M8_GNG_G4_mature in the Golgi. YDR331W_DSB_GPI_G6_M8_GNG_G4 Mature, no gene assigned.
- 14 H2O + 14 ATP + YDR358W -> 14 H+ + 14 phosphate + 14 ADP + YDR358W_misf in the endoplasmic reticulum. YDR358W ERAD misfold sec Kar2p complex, no gene assigned.
- YDR358W_misf -> YDR358W_misf_G1 in the endoplasmic reticulum. YDR358W_ERAD2B, no gene assigned.
- YDR358W_misf_G1 -> YDR358W_misf_G2 in the endoplasmic reticulum. YDR358W_ER no real function3, no gene assigned.
- YDR358W_misf_G2 -> YDR358W_misf_G3 in the endoplasmic reticulum. YDR358W_ER no real function4, no gene assigned.
- YDR358W_misf_G3 -> YDR358W_misf_G4 in the endoplasmic reticulum. YDR358W_GPImisfoldII, no gene assigned.
- YDR358W_misf_G4 -> YDR358W_misf_G5 in the endoplasmic reticulum. YDR358W_Survaliancecplx formation of misfoled protein_Yos9p_Hrd3p_Hrd1p_Usa1p_Der1p, no gene assigned.
- YDR358W_misf -> YDR358W_misf2 in the endoplasmic reticulum. YDR358W_cycle_accumulation, no gene assigned.
- 140 H2O + 140 ATP + YDR358W_misf2 -> 140 H+ + 140 phosphate + 140 ADP + YDR358W_misfolding_acc in the endoplasmic reticulum. YDR358W cycle accumulation sec acc kar2p complex, no gene assigned.
- YDR358W_misf_G6 -> YDR358W_misfolding in the cytoplasm. YDR358W ERAD sec Dsk2p Rad23p Uba1p complex, no gene assigned.
- YDR358W_misfolding -> YDR358W_subunit in the cytoplasm. YDR358W_degradation_misfolding_c, no gene assigned.
- 724 H2O + 724 ATP + YDR358W_subunit -> 724 H+ + 724 phosphate + 41 L-glutamate + 10 L-methionine + 33 L-alanine + 28 L-glutamine + 724 ADP + 41 L-aspartate + 22 L-glycine + 22 L-arginine + 34 L-asparagine + 55 L-serine + 4 L-cysteine + 6 L-histidine + 31 L-isoleucine + 29 L-proline + 27 L-threonine + 2 L-tryptophan + 14 L-tyrosine + 70 L-leucine + 50 L-lysine + 14 L-phenylalanine + 25 L-valine in the cytoplasm. r_YDR358W_subunit_degradation, no gene assigned.
- H2O + GTP + YDR358W -> H+ + phosphate + GDP + YDR358W_COP_coated in the endoplasmic reticulum. YDR358W_s_COPII_normal_ERGL1A_sec_Sec12p_Sar1p_Sec23p_Sec24p_Erv29p_Bet1p_Bos1p_complex Pre budding complex forming for soluble proteins, no gene assigned.
- YDR358W -> YDR358W_mature in the Golgi. YDR358W Mature, no gene assigned.
- YDR358W_mature -> YDR358W_folding in the Golgi. YDR358W mature transportFromGolgiToOthercompartment, no gene assigned.
- 6-O-2-O-((2-aminoethyl)phosphoryl)-alpha-D-mannosyl-(1-2)-{alpha-D-mannosyl-2-O-((2-aminoethyl)phosphoryl)-(1-2)-alpha-D-mannosyl-(1-6)-2-O-((2-aminoethyl)phosphoryl)-alpha-D-mannosyl-(1-4)-alpha-D-glucosaminyl}-O-acyl-1-phosphatidyl-1D-myo-inositol + YDR434W -> H2O + YDR434W_GPI_G1 in the endoplasmic reticulum. YDR434W_GPI_the luminal part of the protein is attached to a GPI anchor via a phosphoethanolaminethe luminal part of the protein is attached to a GPI anchor via a phosphoethanolamine_GPIR_complex, no gene assigned.
- H2O + YDR434W_GPI_G2 -> oleate + YDR434W_GPI_G3 in the endoplasmic reticulum. YDR434W_GPI_removal of the unsaturated acyl chain at the sn-2 position of diacylglycerol to form lyso-GPI_Per1p, no gene assigned.
- hexacosanoyl-CoA + YDR434W_GPI_G3 -> H+ + CoA + YDR434W_GPI_G4 in the endoplasmic reticulum. YDR434W_GPI_C26 saturated acyl chain is transferred to the sn-2 position_Gup1p, no gene assigned.
- YDR434W_misfolding -> YDR434W_subunit in the cytoplasm. YDR434W_degradation_misfolding_c, no gene assigned.
- 666 H2O + 666 ATP + YDR434W_subunit -> 666 H+ + 666 phosphate + 34 L-glutamate + 11 L-methionine + 23 L-alanine + 24 L-glutamine + 666 ADP + 33 L-aspartate + 21 L-glycine + 10 L-arginine + 33 L-asparagine + 42 L-serine + 3 L-cysteine + 13 L-histidine + 32 L-isoleucine + 25 L-proline + 30 L-threonine + 9 L-tryptophan + 21 L-tyrosine + 63 L-leucine + 24 L-lysine + 25 L-phenylalanine + 38 L-valine in the cytoplasm. r_YDR434W_subunit_degradation, no gene assigned.
- 5 GDP-alpha-D-mannose + YDR434W_GPI_G6_M8 -> 5 GDP + YDR434W_GPI_G6_M8_GNG_G1 in the Golgi. YDR434W GPI G6 M8 GLNG Golgi N linked glycosylation I sec Och1p complex, no gene assigned.
- 45 GDP-alpha-D-mannose + YDR434W_GPI_G6_M8_GNG_G1 -> 45 GDP + YDR434W_GPI_G6_M8_GNG_G2 in the Golgi. YDR434W GPI G6 M8 GLNG Golgi N linked glycosylation II sec MPOLI complex, no gene assigned.
- 150 GDP-alpha-D-mannose + YDR434W_GPI_G6_M8_GNG_G2 -> 150 GDP + YDR434W_GPI_G6_M8_GNG_G3 in the Golgi. YDR434W GPI G6 M8 GLNG Golgi N linked glycosylation III sec MPoLII complex, no gene assigned.
- 5 GDP-alpha-D-mannose + YDR434W_GPI_G6_M8_GNG_G3 -> 5 GDP + YDR434W_GPI_G6_M8_GNG_G4 in the Golgi. YDR434W GPI G6 M8 GLNG Golgi N linked glycosylation II sec Mnn1p Mnn2p Mnn5p complex, no gene assigned.
- YDR434W_GPI_G6_M8_GNG_G4 -> YDR434W_GPI_G6_M8_GNG_G4_mature in the Golgi. YDR434W_GPI_G6_M8_GNG_G4 Mature, no gene assigned.
- 7 H2O + 7 ATP + YDR472W -> 7 H+ + 7 phosphate + 7 ADP + YDR472W_misf in the endoplasmic reticulum. YDR472W ERAD misfold sec Kar2p complex, no gene assigned.
- YDR472W_misf -> YDR472W_misf_G1 in the endoplasmic reticulum. YDR472W_ERAD2B, no gene assigned.
- YDR472W_misf_G1 -> YDR472W_misf_G2 in the endoplasmic reticulum. YDR472W_ER no real function3, no gene assigned.
- YDR472W_misf_G2 -> YDR472W_misf_G3 in the endoplasmic reticulum. YDR472W_ER no real function4, no gene assigned.
- YDR472W_misf_G3 -> YDR472W_misf_G4 in the endoplasmic reticulum. YDR472W_GPImisfoldII, no gene assigned.
- YDR472W_misf_G4 -> YDR472W_misf_G5 in the endoplasmic reticulum. YDR472W_Survaliancecplx formation of misfoled protein_Yos9p_Hrd3p_Hrd1p_Usa1p_Der1p, no gene assigned.
- YDR472W_misf -> YDR472W_misf2 in the endoplasmic reticulum. YDR472W_cycle_accumulation, no gene assigned.
- 70 H2O + 70 ATP + YDR472W_misf2 -> 70 H+ + 70 phosphate + 70 ADP + YDR472W_misfolding_acc in the endoplasmic reticulum. YDR472W cycle accumulation sec acc kar2p complex, no gene assigned.
- YDR472W_misf_G6 -> YDR472W_misfolding in the cytoplasm. YDR472W ERAD sec Dsk2p Rad23p Uba1p complex, no gene assigned.
- YDR472W_misfolding -> YDR472W_subunit in the cytoplasm. YDR472W_degradation_misfolding_c, no gene assigned.
- 367 H2O + 367 ATP + YDR472W_subunit -> 367 H+ + 367 phosphate + 16 L-glutamate + 8 L-methionine + 17 L-alanine + 17 L-glutamine + 367 ADP + 12 L-aspartate + 17 L-glycine + 17 L-arginine + 13 L-asparagine + 37 L-serine + 4 L-cysteine + 6 L-histidine + 17 L-isoleucine + 11 L-proline + 16 L-threonine + L-tryptophan + 10 L-tyrosine + 27 L-leucine + 11 L-lysine + 17 L-phenylalanine + 10 L-valine in the cytoplasm. r_YDR472W_subunit_degradation, no gene assigned.
- H2O + GTP + YDR472W -> H+ + phosphate + GDP + YDR472W_COP_coated in the endoplasmic reticulum. YDR472W_s_COPII_normal_ERGL1A_sec_Sec12p_Sar1p_Sec23p_Sec24p_Erv29p_Bet1p_Bos1p_complex Pre budding complex forming for soluble proteins, no gene assigned.
- YDR472W -> YDR472W_mature in the Golgi. YDR472W Mature, no gene assigned.
- YDR472W_mature -> YDR472W_folding in the Golgi. YDR472W mature transportFromGolgiToOthercompartment, no gene assigned.
- YEL002C_misfolding -> YEL002C_subunit in the cytoplasm. YEL002C_degradation_misfolding_c, no gene assigned.
- 533 H2O + 533 ATP + YEL002C_subunit -> 533 H+ + 533 phosphate + 30 L-glutamate + 2 L-methionine + 15 L-alanine + 14 L-glutamine + 533 ADP + 22 L-aspartate + 21 L-glycine + 16 L-arginine + 26 L-asparagine + 41 L-serine + 3 L-cysteine + 8 L-histidine + 25 L-isoleucine + 16 L-proline + 26 L-threonine + 8 L-tryptophan + 20 L-tyrosine + 36 L-leucine + 28 L-lysine + 24 L-phenylalanine + 30 L-valine in the cytoplasm. r_YEL002C_subunit_degradation, no gene assigned.
- 2 GDP-alpha-D-mannose + YEL002C_M8 -> 2 GDP + YEL002C_M8_GNG_G1 in the Golgi. YEL002C M8 GLNG Golgi N linked glycosylation I sec Och1p complex, no gene assigned.
- 18 GDP-alpha-D-mannose + YEL002C_M8_GNG_G1 -> 18 GDP + YEL002C_M8_GNG_G2 in the Golgi. YEL002C M8 GLNG Golgi N linked glycosylation II sec MPOLI complex, no gene assigned.
- 60 GDP-alpha-D-mannose + YEL002C_M8_GNG_G2 -> 60 GDP + YEL002C_M8_GNG_G3 in the Golgi. YEL002C M8 GLNG Golgi N linked glycosylation III sec MPoLII complex, no gene assigned.
- 2 GDP-alpha-D-mannose + YEL002C_M8_GNG_G3 -> 2 GDP + YEL002C_M8_GNG_G4 in the Golgi. YEL002C M8 GLNG Golgi N linked glycosylation II sec Mnn1p Mnn2p Mnn5p complex, no gene assigned.
- YEL002C_M8_GNG_G4 -> YEL002C_M8_GNG_G4_mature in the Golgi. YEL002C_M8_GNG_G4 Mature, no gene assigned.
- 13 H2O + 13 ATP + YEL036C -> 13 H+ + 13 phosphate + 13 ADP + YEL036C_misf in the endoplasmic reticulum. YEL036C ERAD misfold sec Kar2p complex, no gene assigned.
- YEL036C_misf -> YEL036C_misf_G1 in the endoplasmic reticulum. YEL036C_ERAD2B, no gene assigned.
- YEL036C_misf_G1 -> YEL036C_misf_G2 in the endoplasmic reticulum. YEL036C_ER no real function3, no gene assigned.
- YEL036C_misf_G2 -> YEL036C_misf_G3 in the endoplasmic reticulum. YEL036C_ER no real function4, no gene assigned.
- YEL036C_misf_G3 -> YEL036C_misf_G4 in the endoplasmic reticulum. YEL036C_GPImisfoldII, no gene assigned.
- YEL036C_misf_G4 -> YEL036C_misf_G5 in the endoplasmic reticulum. YEL036C sec Cue1p Ubc6p Ubc7p Hrd1p Hrd3p Der1p complex, no gene assigned.
- YEL036C_misf_G4 -> YEL036C_misf_G5 in the endoplasmic reticulum. YEL036C_ERADM2_sec_Cue1p_Ubc6p_Ubc7p_Doa10p_complex, no gene assigned.
- YEL036C_misf -> YEL036C_misf2 in the endoplasmic reticulum. YEL036C_cycle_accumulation, no gene assigned.
- 130 H2O + 130 ATP + YEL036C_misf2 -> 130 H+ + 130 phosphate + 130 ADP + YEL036C_misfolding_acc in the endoplasmic reticulum. YEL036C cycle accumulation sec acc kar2p complex, no gene assigned.
- YEL036C_misf_G6 -> YEL036C_misfolding in the cytoplasm. YEL036C ERAD sec Dsk2p Rad23p Uba1p complex, no gene assigned.
- YEL036C_misfolding -> YEL036C_subunit in the cytoplasm. YEL036C_degradation_misfolding_c, no gene assigned.
- 622 H2O + 622 ATP + YEL036C_subunit -> 622 H+ + 622 phosphate + 33 L-glutamate + 13 L-methionine + 17 L-alanine + 38 L-glutamine + 622 ADP + 41 L-aspartate + 29 L-glycine + 24 L-arginine + 28 L-asparagine + 31 L-serine + L-cysteine + 14 L-histidine + 23 L-isoleucine + 26 L-proline + 15 L-threonine + 13 L-tryptophan + 15 L-tyrosine + 40 L-leucine + 26 L-lysine + 26 L-phenylalanine + 27 L-valine in the cytoplasm. r_YEL036C_subunit_degradation, no gene assigned.
- H2O + GTP + YEL036C -> H+ + phosphate + GDP + YEL036C_COP_coated in the endoplasmic reticulum. YEL036C_COPII_TransM_ERGL1B_sec_Sec12p_Sar1p_Sec23p_Sec24p_Bet1p_Bos1p_complex Pre budding complex forming for soluble proteins, no gene assigned.
- YEL036C -> YEL036C_mature in the Golgi. YEL036C Mature, no gene assigned.
- YER001W_misfolding -> YER001W_subunit in the cytoplasm. YER001W_degradation_misfolding_c, no gene assigned.
- 963 H2O + 963 ATP + YER001W_subunit -> 963 H+ + 963 phosphate + 52 L-glutamate + 11 L-methionine + 42 L-alanine + 24 L-glutamine + 963 ADP + 52 L-aspartate + 34 L-glycine + 32 L-arginine + 45 L-asparagine + 44 L-serine + 9 L-cysteine + 24 L-histidine + 39 L-isoleucine + 29 L-proline + 46 L-threonine + 13 L-tryptophan + 34 L-tyrosine + 62 L-leucine + 65 L-lysine + 46 L-phenylalanine + 39 L-valine in the cytoplasm. r_YER001W_subunit_degradation, no gene assigned.
- 4 GDP-alpha-D-mannose + YER001W_M8 -> 4 GDP + YER001W_M8_GNG_G1 in the Golgi. YER001W M8 GLNG Golgi N linked glycosylation I sec Och1p complex, no gene assigned.
- 36 GDP-alpha-D-mannose + YER001W_M8_GNG_G1 -> 36 GDP + YER001W_M8_GNG_G2 in the Golgi. YER001W M8 GLNG Golgi N linked glycosylation II sec MPOLI complex, no gene assigned.
- 120 GDP-alpha-D-mannose + YER001W_M8_GNG_G2 -> 120 GDP + YER001W_M8_GNG_G3 in the Golgi. YER001W M8 GLNG Golgi N linked glycosylation III sec MPoLII complex, no gene assigned.
- 4 GDP-alpha-D-mannose + YER001W_M8_GNG_G3 -> 4 GDP + YER001W_M8_GNG_G4 in the Golgi. YER001W M8 GLNG Golgi N linked glycosylation II sec Mnn1p Mnn2p Mnn5p complex, no gene assigned.
- YER001W_M8_GNG_G4 -> YER001W_M8_GNG_G4_mature in the Golgi. YER001W_M8_GNG_G4 Mature, no gene assigned.
- 2 H2O + 2 ATP + YER019C_A -> 2 H+ + 2 phosphate + 2 ADP + YER019C_A_misf in the endoplasmic reticulum. YER019C A ERAD misfold sec Kar2p complex, no gene assigned.
- YER019C_A_misf -> YER019C_A_misf_G1 in the endoplasmic reticulum. YER019C_A_ERAD2B, no gene assigned.
- YER019C_A_misf_G1 -> YER019C_A_misf_G2 in the endoplasmic reticulum. YER019C_A_ER no real function3, no gene assigned.
- YER019C_A_misf_G2 -> YER019C_A_misf_G3 in the endoplasmic reticulum. YER019C_A_ER no real function4, no gene assigned.
- YER019C_A_misf_G3 -> YER019C_A_misf_G4 in the endoplasmic reticulum. YER019C A GPImisfoldII, no gene assigned.
- YER019C_A_misf_G4 -> YER019C_A_misf_G5 in the endoplasmic reticulum. YER019C A sec Cue1p Ubc6p Ubc7p Hrd1p Hrd3p Der1p complex, no gene assigned.
- YER019C_A_misf_G4 -> YER019C_A_misf_G5 in the endoplasmic reticulum. YER019C_A_ERADM2_sec_Cue1p_Ubc6p_Ubc7p_Doa10p_complex, no gene assigned.
- YER019C_A_misf -> YER019C_A_misf2 in the endoplasmic reticulum. YER019C_A_cycle_accumulation, no gene assigned.
- 20 H2O + 20 ATP + YER019C_A_misf2 -> 20 H+ + 20 phosphate + 20 ADP + YER019C_A_misfolding_acc in the endoplasmic reticulum. YER019C A cycle accumulation sec acc kar2p complex, no gene assigned.
- YER019C_A_misf_G6 -> YER019C_A_misfolding in the cytoplasm. YER019C A ERAD sec Dsk2p Rad23p Uba1p complex, no gene assigned.
- YER019C_A_misfolding -> YER019C_A_subunit in the cytoplasm. YER019C_A_degradation_misfolding_c, no gene assigned.
- 114 H2O + 114 ATP + YER019C_A_subunit -> 114 H+ + 114 phosphate + 2 L-glutamate + 2 L-methionine + 7 L-alanine + 7 L-glutamine + 114 ADP + 2 L-aspartate + 7 L-glycine + 5 L-arginine + L-asparagine + 10 L-serine + 2 L-histidine + 7 L-isoleucine + 3 L-proline + 6 L-threonine + 2 L-tyrosine + 9 L-leucine + 6 L-lysine + 5 L-phenylalanine + 6 L-valine in the cytoplasm. r_YER019C_A_subunit_degradation, no gene assigned.
- H2O + GTP + YER019C_A -> H+ + phosphate + GDP + YER019C_A_COP_coated in the endoplasmic reticulum. YER019C_A_COPII_TransM_ERGL1B_sec_Sec12p_Sar1p_Sec23p_Sec24p_Bet1p_Bos1p_complex Pre budding complex forming for soluble proteins, no gene assigned.
- YER019C_A -> YER019C_A_mature in the Golgi. YER019C_A Mature, no gene assigned.
- YER083C_misfolding -> YER083C_subunit in the cytoplasm. YER083C_degradation_misfolding_c, no gene assigned.
- 370 H2O + 370 ATP + YER083C_subunit -> 370 H+ + 370 phosphate + 10 L-glutamate + 6 L-methionine + 26 L-alanine + 13 L-glutamine + 370 ADP + 11 L-aspartate + 12 L-glycine + 10 L-arginine + 14 L-asparagine + 29 L-serine + 4 L-histidine + 14 L-isoleucine + 19 L-proline + 19 L-threonine + 5 L-tryptophan + 9 L-tyrosine + 43 L-leucine + 18 L-lysine + 11 L-phenylalanine + 13 L-valine in the cytoplasm. r_YER083C_subunit_degradation, no gene assigned.
- 2 GDP-alpha-D-mannose + YER083C_M8 -> 2 GDP + YER083C_M8_GNG_G1 in the Golgi. YER083C M8 GLNG Golgi N linked glycosylation I sec Och1p complex, no gene assigned.
- 18 GDP-alpha-D-mannose + YER083C_M8_GNG_G1 -> 18 GDP + YER083C_M8_GNG_G2 in the Golgi. YER083C M8 GLNG Golgi N linked glycosylation II sec MPOLI complex, no gene assigned.
- 60 GDP-alpha-D-mannose + YER083C_M8_GNG_G2 -> 60 GDP + YER083C_M8_GNG_G3 in the Golgi. YER083C M8 GLNG Golgi N linked glycosylation III sec MPoLII complex, no gene assigned.
- 2 GDP-alpha-D-mannose + YER083C_M8_GNG_G3 -> 2 GDP + YER083C_M8_GNG_G4 in the Golgi. YER083C M8 GLNG Golgi N linked glycosylation II sec Mnn1p Mnn2p Mnn5p complex, no gene assigned.
- YER083C_M8_GNG_G4 -> YER083C_M8_GNG_G4_mature in the Golgi. YER083C_M8_GNG_G4 Mature, no gene assigned.
- 2 H2O + 2 ATP + YER087C_B -> 2 H+ + 2 phosphate + 2 ADP + YER087C_B_misf in the endoplasmic reticulum. YER087C B ERAD misfold sec Kar2p complex, no gene assigned.
- YER087C_B_misf -> YER087C_B_misf_G1 in the endoplasmic reticulum. YER087C_B_ERAD2B, no gene assigned.
- YER087C_B_misf_G1 -> YER087C_B_misf_G2 in the endoplasmic reticulum. YER087C_B_ER no real function3, no gene assigned.
- YER087C_B_misf_G2 -> YER087C_B_misf_G3 in the endoplasmic reticulum. YER087C_B_ER no real function4, no gene assigned.
- YER087C_B_misf_G3 -> YER087C_B_misf_G4 in the endoplasmic reticulum. YER087C B GPImisfoldII, no gene assigned.
- YER087C_B_misf_G4 -> YER087C_B_misf_G5 in the endoplasmic reticulum. YER087C B sec Cue1p Ubc6p Ubc7p Hrd1p Hrd3p Der1p complex, no gene assigned.
- YER087C_B_misf_G4 -> YER087C_B_misf_G5 in the endoplasmic reticulum. YER087C_B_ERADM2_sec_Cue1p_Ubc6p_Ubc7p_Doa10p_complex, no gene assigned.
- YER087C_B_misf -> YER087C_B_misf2 in the endoplasmic reticulum. YER087C_B_cycle_accumulation, no gene assigned.
- 20 H2O + 20 ATP + YER087C_B_misf2 -> 20 H+ + 20 phosphate + 20 ADP + YER087C_B_misfolding_acc in the endoplasmic reticulum. YER087C B cycle accumulation sec acc kar2p complex, no gene assigned.
- YER087C_B_misf_G6 -> YER087C_B_misfolding in the cytoplasm. YER087C B ERAD sec Dsk2p Rad23p Uba1p complex, no gene assigned.